AGORA2 Escherichia coli KTE65: Vitamin B12 metabolism
Organism: Escherichia coli KTE65
20 reactions and 13 genes.

- adenosyl-cobyric acid + 1-Aminopropan-2-ol + ATP => Adenosyl cobinamide + ADP + proton + hydrogenphosphate in the cytosol. adenosylcobinamide-phosphate synthase (EC 6.3.1.10), encoded by 1182672.3.931.peg. MetaNetX MNXR81553.
- Adenosyl cobinamide + ATP => Adenosyl cobinamide phosphate + ADP + proton in the cytosol. Adenosyl cobinamide kinase (EC 2.7.1.156), encoded by A1U3_RS14470 or (WP_000951841.1 or A1U3_RS00700). MetaNetX MNXR81559.
- Adenosyl cobinamide phosphate + GTP + proton => Adenosine-GDP-cobinamide + Diphosphate in the cytosol. Adenosyl cobinamide phosphate guanyltransferase (EC 2.7.1.156), encoded by 1182672.3.2031_35.peg. MetaNetX MNXR356.
- Adenosine-GDP-cobinamide + N1-(alpha-D-ribosyl)-5,6-dimethylbenzimidazole => Adenosylcobalamin + GMP + proton in the cytosol. Adenosylcobalamin 5-phosphate synthase (EC 3.1.3.73), encoded by 1182672.3.2030_37.peg. MetaNetX MNXR81563.
- ATP + Cob(I)alamin + proton <=> Adenosylcobalamin + triphosphate(5-) in the cytosol. cob(I)alamin adenosyltransferase (EC 2.5.1.17), no gene assigned. MetaNetX MNXR81874.
- ATP + Cobinamide + proton <=> Adenosyl cobinamide + triphosphate(5-) in the cytosol. Cobinamide adenyltransferase (EC 2.5.1.17), encoded by A1U3_RS17740. MetaNetX MNXR81868.
- Adenosyl cobinamide + GTP => Adenosyl cobinamide phosphate + GDP + proton in the cytosol. Adenosyl cobinamide kinase (GTP) (EC 2.7.1.156), encoded by A1U3_RS14470 or (A1U3_RS00700 or WP_000951841.1). MetaNetX MNXR85460.
- adenosyl-cobyric acid + D-1-Aminopropan-2-ol O-phosphate + ATP => Adenosyl cobinamide phosphate + ADP + proton + hydrogenphosphate in the cytosol. adenosylcobinamide-phosphate synthase (EC 6.3.1.10), encoded by 1182672.3.931.peg. MetaNetX MNXR469.
- S-Adenosyl-L-methionine + cobalt-precorrin 4 => S-Adenosyl-L-homocysteine + cobalt-precorrin 5 + proton in the cytosol. precorrin-4 C11-methyltransferase (EC 2.1.1.133), no gene assigned. MetaNetX MNXR68568.
- S-Adenosyl-L-methionine + Precorrin 1 <=> S-Adenosyl-L-homocysteine + dihydrosirohydrochlorin in the cytosol. S adenosyl L methionine precorrin 1 C methyltransferase, encoded by A1U3_RS06960. MetaNetX MNXR6043.
- S-Adenosyl-L-methionine + Uroporphyrinogen III <=> S-Adenosyl-L-homocysteine + proton + Precorrin 1 in the cytosol. S adenosyl L methionine uroporphyrinogen III C methyltransferase, encoded by A1U3_RS06960. MetaNetX MNXR5475.
- dihydrosirohydrochlorin + Nicotinamide adenine dinucleotide => proton + Nicotinamide adenine dinucleotide - reduced + sirohydrochlorin in the cytosol. sirohydrochlorin dehydrogenase (NAD) (EC 1.3.1.76, 2.1.1.107), encoded by 1182672.3.3625_1.peg or 1182672.3.3625_1.peg. MetaNetX MNXR69898.
- Fe2+ + sirohydrochlorin => 3 proton + Siroheme in the cytosol. sirohydrochlorin ferrochelatase (EC 2.1.1.107, 1.3.1.76, 4.99.1.4), encoded by A1U3_RS06960. MetaNetX MNXR69900.
- S-Adenosyl-L-methionine + cobalt-precorrin 5 + Water => Acetaldehyde + S-Adenosyl-L-homocysteine + cobalt-precorrin 6 + proton in the cytosol. precorrin-5 C1-methyltransferase (EC 2.1.1.-), no gene assigned. MetaNetX MNXR68569.
- 2 S-Adenosyl-L-methionine + Coproporphyrinogen III => 2 Carbon dioxide + 2 5-Deoxyadenosine + 2 L-methionine + Protoporphyrinogen IX in the cytosol. Oxygen Independent coproporphyrinogen-III oxidase (EC 1.3.99.22), encoded by A1U3_RS04300. MetaNetX MNXR1273.
- 3 Fumarate + Protoporphyrinogen IX => Protoporphyrin + 3 Succinate in the cytosol. protoporphyrinogen oxidase (anaerobic) (EC 1.3.3.4), encoded by A1U3_RS04360. MetaNetX MNXR69778.
- 2 Cob(II)yrinate a,c diamide + Nicotinamide adenine dinucleotide - reduced => 2 Cob(I)yrinate a,c diamide + proton + Nicotinamide adenine dinucleotide in the cytosol. cob(II)yrinic acid a,c-diamide reductase (EC 1.16.8.1), no gene assigned. MetaNetX MNXR71302.
- ATP + Cob(I)yrinate a,c diamide + proton => Adenosyl cobyrinate diamide + triphosphate(5-) in the cytosol. cob(I)yrinic acid a,c-diamide adenosyltransferase (EC 2.5.1.17), encoded by 1182672.3.1335_31.peg. MetaNetX MNXR82082.
- ATP + L-threonine => ADP + proton + L-Threonine O-3-phosphate in the cytosol. L threonine kinase (EC 2.7.1.177), no gene assigned. MetaNetX MNXR27465.
- N1-(5-Phospho-alpha-D-ribosyl)-5,6-dimethylbenzimidazole + Water => hydrogenphosphate + N1-(alpha-D-ribosyl)-5,6-dimethylbenzimidazole in the cytosol. alpha-ribazole 5-phosphate phosphatase (EC 3.1.3.-), encoded by A1U3_RS21735. MetaNetX MNXR4671.

Genes: 1182672.3.2031_35.peg, 1182672.3.931.peg, A1U3_RS14470, WP_000951841.1, A1U3_RS00700, 1182672.3.2030_37.peg, A1U3_RS17740, A1U3_RS04300, 1182672.3.1335_31.peg, A1U3_RS06960, A1U3_RS04360, A1U3_RS21735, 1182672.3.3625_1.peg